Path2Models BMID000000140433: Biotin metabolism
Organism: Brachyspira pilosicoli (strain ATCC BAA-1826 / 95/1000)
11 reactions and 11 genes.
The model assigns no subsystems; reactions are grouped by the KEGG pathway of their KEGG reaction, so a group may be only a fragment of its pathway. Arrows are two-way because the pipeline did not curate directions.

1. Biotinyl-5'-AMP:apo-[carboxylase] ligase (AMP-forming) (MNXR48741_i), EC 6.3.4.10, 6.3.4.11, 6.3.4.15, 6.3.4.9
   H(+) + AMP + Holo-[carboxylase] ⇌ biotinyl-5'-AMP + Apo-[carboxylase]  (intracellular)
   Genes: BP951000_RS03875 [BP951000_0791] or BP951000_RS10505 [BP951000_2126]

2. biotin:CoA ligase (AMP-forming) (MNXR934_i), EC 6.2.1.11, 6.3.4.10, 6.3.4.11, 6.3.4.15, 6.3.4.9
   H(+) + ATP + biotin ⇌ diphosphate(3-) + biotinyl-5'-AMP  (intracellular)
   Genes: BP951000_RS03875 [BP951000_0791] or BP951000_RS10505 [BP951000_2126]

3. dethiobiotin:sulfur sulfurtransferase (MNXR59220_i), EC 2.8.1.6
   2 H(+) + dethiobiotin(1-) + 2 S-adenosyl-L-methionine + 2 e(-) + a sulfur acceptor ⇌ biotin + 2 5'-deoxyadenosine + 2 L-methionine zwitterion  (intracellular)
   Genes: bioB [BP951000_0792] or hydE [BP951000_2015]

4. 7,8-Diaminononanoate:carbon-dioxide cyclo-ligase (MNXR1455_i), EC 6.3.3.3
   3 H(+) + dethiobiotin(1-) + ADP + phosphate ⇌ 7,8-diaminononanoate cation + CO(2) + ATP  (intracellular)
   Genes: bioD [BP951000_0793] or MetaCyc_GHZ5_792_MONOMER

5. glutaryl-[acp]-methyl-ester:malonyl-[acyl-carrier protein] C-acyltransferase (decarboxylating) (MNXR61371_i), EC 2.3.1.179, 2.3.1.41
   CO(2) + holo-[acyl-carrier protein] + 3-Ketopimeloyl-[acp] methyl ester ⇌ carboxyacetyl-[acyl-carrier protein] + Glutaryl-[acp] methyl ester  (intracellular)
   Genes: fabF [BP951000_0532]

6. malonyl-[acyl-carrier protein]-methyl-ester:malonyl-[acyl-carrier protein] C-acyltransferase (MNXR61367_i), EC 2.3.1.179, 2.3.1.41
   CO(2) + holo-[acyl-carrier protein] + 3-Ketoglutaryl-[acp] methyl ester ⇌ carboxyacetyl-[acyl-carrier protein] + Malonyl-[acp] methyl ester  (intracellular)
   Genes: fabF [BP951000_0532]

7. S-Adenosyl-L-methionine:8-amino-7-oxononanoate aminotransferase (MNXR700_i), EC 2.6.1.62
   8-amino-7-oxononanoic acid zwitterion + S-adenosyl-L-methionine ⇌ 7,8-diaminononanoate cation + S-adenosyl-4-methylthio-2-oxobutanoate  (intracellular)
   Genes: bioA [BP951000_0794] or MetaCyc_GHZ5_793_MONOMER

8. 3-hydroxyglutaryl-[acp]-methyl-ester:NADP+ oxidoreductase (MNXR61368_i), EC 1.1.1.100
   H(+) + NADPH + 3-Ketoglutaryl-[acp] methyl ester ⇌ NADP(+) + 3-Hydroxyglutaryl-[acp] methyl ester  (intracellular)
   Genes: fabG [BP951000_0534] or fabG [BP951000_0638]

9. 3-hydroxyglutaryl-[acp]-methyl-ester hydro-lyase (MNXR61369_i), EC 4.2.1.59
   H2O + Enoylglutaryl-[acp] methyl ester ⇌ 3-Hydroxyglutaryl-[acp] methyl ester  (intracellular)
   Genes: fabZ [BP951000_0773]

10. 3-hydroxypimeloyl-[acp]-methyl-ester:NADP+ oxidoreductase (MNXR61372_i), EC 1.1.1.100
   H(+) + NADPH + 3-Ketopimeloyl-[acp] methyl ester ⇌ NADP(+) + 3-Hydroxypimeloyl-[acp] methyl ester  (intracellular)
   Genes: fabG [BP951000_0534] or fabG [BP951000_0638]

11. 3-hydroxypimeloyl-[acp]-methyl-ester hydro-lyase (MNXR61373_i), EC 4.2.1.59
   H2O + Enoylpimeloyl-[acp] methyl ester ⇌ 3-Hydroxypimeloyl-[acp] methyl ester  (intracellular)
   Genes: fabZ [BP951000_0773]

Genes: BP951000_RS03875, BP951000_RS10505, bioB, hydE, bioD, MetaCyc_GHZ5_792_MONOMER, bioA, MetaCyc_GHZ5_793_MONOMER, fabG, fabZ, fabF